MegaModel for ASV06060;seqs=263;samples=10 from 1 members (ModelSEED/MicrobiomeNotebooks): Cell Envelope Biosynthesis
Organism: an organism or community that the file does not name
46 reactions and 20 genes.
The model file names no subsystems; reactions are grouped by the subsystem or pathway that their identifiers have in BiGG, VMH, KEGG or MetaCyc, so a group may be only a fragment of its pathway.

1. 3-oxoacyl-[acyl-carrier-protein] reductase (n-C4:0) (3OAR40), EC 1.1.1.100
   Acetoacetyl-ACP + proton + Nicotinamide adenine dinucleotide phosphate - reduced <=> (3R)-3-Hydroxyacyl-[acyl-carrier protein] + Nicotinamide adenine dinucleotide phosphate  (cytosol)
   Genes: BN1242_RS12505 or BN1242_RS02385 or BN1242_RS06040 or BN1242_RS07260 or BN1242_RS05770

2. enoyl-[acyl-carrier-protein] reductase (NADH) (n-C10:0) (EAR100x), EC 1.3.1.9
   trans-Dec-2-enoyl-[acyl-carrier protein] + proton + Nicotinamide adenine dinucleotide - reduced => Decanoyl-ACP (n-C10:0ACP) + Nicotinamide adenine dinucleotide  (cytosol)
   Genes: BN1242_RS04600

3. 3-oxoacyl-[acyl-carrier-protein] synthase (n-C12:0) (3OAS120), EC 2.3.1.41
   Decanoyl-ACP (n-C10:0ACP) + proton + Malonyl-[acyl-carrier protein] => 3-Oxododecanoyl-[acyl-carrier protein] + acyl carrier protein + Carbon dioxide  (cytosol)
   Genes: BN1242_RS04720 and (BN1242_RS02375 or BN1242_RS04725)

4. 3-oxoacyl-[acyl-carrier-protein] reductase (n-C12:0) (3OAR120), EC 1.1.1.100
   3-Oxododecanoyl-[acyl-carrier protein] + proton + Nicotinamide adenine dinucleotide phosphate - reduced <=> (R)-3-Hydroxydodecanoyl-[acyl-carrier protein] + Nicotinamide adenine dinucleotide phosphate  (cytosol)
   Genes: BN1242_RS12505 or BN1242_RS07260 or BN1242_RS05770 or BN1242_RS02385 or BN1242_RS06040

5. enoyl-[acyl-carrier-protein] reductase (NADPH) (n-C10:0) (EAR100y), EC 1.3.1.10
   proton + Nicotinamide adenine dinucleotide phosphate - reduced + trans-Dec-2-enoyl-[acyl-carrier protein] => Decanoyl-ACP (n-C10:0ACP) + Nicotinamide adenine dinucleotide phosphate  (cytosol)
   Genes: BN1242_RS06795

6. enoyl-[acyl-carrier-protein] reductase (NADH) (n-C12:0) (EAR120x), EC 1.3.1.9
   trans-Dodec-2-enoyl-[acyl-carrier protein] + proton + Nicotinamide adenine dinucleotide - reduced => Dodecanoyl-ACP (n-C12:0ACP) + Nicotinamide adenine dinucleotide  (cytosol)
   Genes: BN1242_RS04600

7. 3-oxoacyl-[acyl-carrier-protein] synthase (n-C14:0) (3OAS140), EC 2.3.1.41
   Dodecanoyl-ACP (n-C12:0ACP) + proton + Malonyl-[acyl-carrier protein] => 3-Oxotetradecanoyl-[acyl-carrier protein] + acyl carrier protein + Carbon dioxide  (cytosol)
   Genes: BN1242_RS04720 and (BN1242_RS04725 or BN1242_RS02375)

8. 3-oxoacyl-[acyl-carrier-protein] reductase (n-C14:0) (3OAR140), EC 1.1.1.100
   3-Oxotetradecanoyl-[acyl-carrier protein] + proton + Nicotinamide adenine dinucleotide phosphate - reduced <=> (R)-3-Hydroxytetradecanoyl-[acyl-carrier protein] + Nicotinamide adenine dinucleotide phosphate  (cytosol)
   Genes: BN1242_RS05770 or BN1242_RS07260 or BN1242_RS06040 or BN1242_RS02385 or BN1242_RS12505

9. enoyl-[acyl-carrier-protein] reductase (NADPH) (n-C12:0) (EAR120y), EC 1.3.1.10
   proton + Nicotinamide adenine dinucleotide phosphate - reduced + trans-Dodec-2-enoyl-[acyl-carrier protein] => Dodecanoyl-ACP (n-C12:0ACP) + Nicotinamide adenine dinucleotide phosphate  (cytosol)
   Genes: BN1242_RS06795

10. enoyl-[acyl-carrier-protein] reductase (NADH) (n-C14:0) (EAR140x), EC 1.3.1.9
   trans-Tetradec-2-enoyl-[acyl-carrier protein] + proton + Nicotinamide adenine dinucleotide - reduced => Myristoyl-ACP (n-C14:0ACP) + Nicotinamide adenine dinucleotide  (cytosol)
   Genes: BN1242_RS04600

11. 3-oxoacyl-[acyl-carrier-protein] synthase (n-C16:0) (3OAS160), EC 2.3.1.41
   Myristoyl-ACP (n-C14:0ACP) + proton + Malonyl-[acyl-carrier protein] => 3-Oxohexadecanoyl-[acyl-carrier protein] + acyl carrier protein + Carbon dioxide  (cytosol)
   Genes: BN1242_RS04720 and (BN1242_RS02375 or BN1242_RS04725)

12. 3-oxoacyl-[acyl-carrier-protein] reductase (n-C16:0) (3OAR160), EC 1.1.1.100
   3-Oxohexadecanoyl-[acyl-carrier protein] + proton + Nicotinamide adenine dinucleotide phosphate - reduced <=> R-3-hydroxypalmitoyl-[acyl-carrier protein] + Nicotinamide adenine dinucleotide phosphate  (cytosol)
   Genes: BN1242_RS07260 or BN1242_RS05770 or BN1242_RS02385 or BN1242_RS06040 or BN1242_RS12505

13. enoyl-[acyl-carrier-protein] reductase (NADPH) (n-C14:0) (EAR140y), EC 1.3.1.10
   proton + Nicotinamide adenine dinucleotide phosphate - reduced + trans-Tetradec-2-enoyl-[acyl-carrier protein] => Myristoyl-ACP (n-C14:0ACP) + Nicotinamide adenine dinucleotide phosphate  (cytosol)
   Genes: BN1242_RS06795

14. enoyl-[acyl-carrier-protein] reductase (NADH) (n-C16:0) (EAR160x), EC 1.3.1.9
   trans-Hexadec-2-enoyl-[acyl-carrier protein] + proton + Nicotinamide adenine dinucleotide - reduced => Nicotinamide adenine dinucleotide + Palmitoyl-ACP (n-C16:0ACP)  (cytosol)
   Genes: BN1242_RS04600

15. 3-oxoacyl-[acyl-carrier-protein] synthase (n-C18:0) (3OAS180), EC 2.3.1.41
   Palmitoyl-ACP (n-C16:0ACP) + proton + Malonyl-[acyl-carrier protein] => 3-Oxooctadecanoyl-[acyl-carrier protein] + acyl carrier protein + Carbon dioxide  (cytosol)
   Genes: BN1242_RS04720 and (BN1242_RS04725 or BN1242_RS02375)

16. 3-oxoacyl-[acyl-carrier-protein] reductase (n-C18:0) (3OAR180), EC 1.1.1.100
   3-Oxooctadecanoyl-[acyl-carrier protein] + proton + Nicotinamide adenine dinucleotide phosphate - reduced <=> (R)-3-Hydroxyoctadecanoyl-[acyl-carrier protein] + Nicotinamide adenine dinucleotide phosphate  (cytosol)
   Genes: BN1242_RS06040 or BN1242_RS02385 or BN1242_RS05770 or BN1242_RS07260 or BN1242_RS12505

17. enoyl-[acyl-carrier-protein] reductase (NADPH) (n-C16:0) (EAR160y), EC 1.3.1.10
   proton + Nicotinamide adenine dinucleotide phosphate - reduced + trans-Hexadec-2-enoyl-[acyl-carrier protein] => Nicotinamide adenine dinucleotide phosphate + Palmitoyl-ACP (n-C16:0ACP)  (cytosol)
   Genes: BN1242_RS06795

18. enoyl-[acyl-carrier-protein] reductase (NADH) (n-C18:0) (EAR180x), EC 1.3.1.9
   trans-octadec-2-enoyl-[acyl-carrier protein] + proton + Nicotinamide adenine dinucleotide - reduced => Nicotinamide adenine dinucleotide + Octadecanoyl-ACP (n-C18:0ACP)  (cytosol)
   Genes: BN1242_RS04600

19. enoyl-[acyl-carrier-protein] reductase (NADPH) (n-C18:0) (EAR180y), EC 1.3.1.10
   proton + Nicotinamide adenine dinucleotide phosphate - reduced + trans-octadec-2-enoyl-[acyl-carrier protein] => Nicotinamide adenine dinucleotide phosphate + Octadecanoyl-ACP (n-C18:0ACP)  (cytosol)
   Genes: BN1242_RS06795

20. enoyl-[acyl-carrier-protein] reductase (NADH) (n-C4:0) (EAR40x), EC 1.3.1.9
   But-2-enoyl-[acyl-carrier protein] + proton + Nicotinamide adenine dinucleotide - reduced => Butyryl-ACP (n-C4:0ACP) + Nicotinamide adenine dinucleotide  (cytosol)
   Genes: BN1242_RS04600

21. 3-oxoacyl-[acyl-carrier-protein] synthase (n-C6:0) (3OAS60), EC 2.3.1.41
   Butyryl-ACP (n-C4:0ACP) + proton + Malonyl-[acyl-carrier protein] => 3-Oxohexanoyl-[acyl-carrier protein] + acyl carrier protein + Carbon dioxide  (cytosol)
   Genes: BN1242_RS04720 and (BN1242_RS04725 or BN1242_RS02375)

22. 3-oxoacyl-[acyl-carrier-protein] reductase (n-C6:0) (3OAR60), EC 1.1.1.100
   3-Oxohexanoyl-[acyl-carrier protein] + proton + Nicotinamide adenine dinucleotide phosphate - reduced <=> (R)-3-Hydroxyhexanoyl-[acyl-carrier protein] + Nicotinamide adenine dinucleotide phosphate  (cytosol)
   Genes: BN1242_RS05770 or BN1242_RS07260 or BN1242_RS06040 or BN1242_RS02385 or BN1242_RS12505

23. enoyl-[acyl-carrier-protein] reductase (NADPH) (n-C4:0) (EAR40y), EC 1.3.1.10
   But-2-enoyl-[acyl-carrier protein] + proton + Nicotinamide adenine dinucleotide phosphate - reduced => Butyryl-ACP (n-C4:0ACP) + Nicotinamide adenine dinucleotide phosphate  (cytosol)
   Genes: BN1242_RS06795

24. enoyl-[acyl-carrier-protein] reductase (NADH) (n-C6:0) (EAR60x), EC 1.3.1.9
   trans-Hex-2-enoyl-[acyl-carrier protein] + proton + Nicotinamide adenine dinucleotide - reduced => Hexanoyl-ACP (n-C6:0ACP) + Nicotinamide adenine dinucleotide  (cytosol)
   Genes: BN1242_RS04600

25. 3-oxoacyl-[acyl-carrier-protein] synthase (n-C8:0) (3OAS80), EC 2.3.1.41
   Hexanoyl-ACP (n-C6:0ACP) + proton + Malonyl-[acyl-carrier protein] => 3-Oxooctanoyl-[acyl-carrier protein] + acyl carrier protein + Carbon dioxide  (cytosol)
   Genes: BN1242_RS04720 and (BN1242_RS04725 or BN1242_RS02375)

26. 3-oxoacyl-[acyl-carrier-protein] reductase (n-C8:0) (3OAR80), EC 1.1.1.100
   3-Oxooctanoyl-[acyl-carrier protein] + proton + Nicotinamide adenine dinucleotide phosphate - reduced <=> (R)-3-Hydroxyoctanoyl-[acyl-carrier protein] + Nicotinamide adenine dinucleotide phosphate  (cytosol)
   Genes: BN1242_RS07260 or BN1242_RS05770 or BN1242_RS02385 or BN1242_RS06040 or BN1242_RS12505

27. enoyl-[acyl-carrier-protein] reductase (NADPH) (n-C6:0) (EAR60y), EC 1.3.1.10
   proton + Nicotinamide adenine dinucleotide phosphate - reduced + trans-Hex-2-enoyl-[acyl-carrier protein] => Hexanoyl-ACP (n-C6:0ACP) + Nicotinamide adenine dinucleotide phosphate  (cytosol)
   Genes: BN1242_RS06795

28. enoyl-[acyl-carrier-protein] reductase (NADH) (n-C8:0) (EAR80x), EC 1.3.1.9
   trans-Oct-2-enoyl-[acyl-carrier protein] + proton + Nicotinamide adenine dinucleotide - reduced => Nicotinamide adenine dinucleotide + Octanoyl-ACP (n-C8:0ACP)  (cytosol)
   Genes: BN1242_RS04600

29. 3-oxoacyl-[acyl-carrier-protein] synthase (n-C10:0) (3OAS100), EC 2.3.1.41
   Malonyl-[acyl-carrier protein] + Octanoyl-ACP (n-C8:0ACP) + proton => acyl carrier protein + 3-Oxodecanoyl-[acyl-carrier protein] + Carbon dioxide  (cytosol)
   Genes: (BN1242_RS04725 or BN1242_RS02375) and BN1242_RS04720

30. 3-oxoacyl-[acyl-carrier-protein] reductase (n-C10:0) (3OAR100), EC 1.1.1.100
   3-Oxodecanoyl-[acyl-carrier protein] + Nicotinamide adenine dinucleotide phosphate - reduced + proton <=> (R)-3-Hydroxydecanoyl-[acyl-carrier protein] + Nicotinamide adenine dinucleotide phosphate  (cytosol)
   Genes: BN1242_RS12505 or BN1242_RS02385 or BN1242_RS06040 or BN1242_RS07260 or BN1242_RS05770

31. enoyl-[acyl-carrier-protein] reductase (NADPH) (n-C8:0) (EAR80y), EC 1.3.1.10
   proton + Nicotinamide adenine dinucleotide phosphate - reduced + trans-Oct-2-enoyl-[acyl-carrier protein] => Nicotinamide adenine dinucleotide phosphate + Octanoyl-ACP (n-C8:0ACP)  (cytosol)
   Genes: BN1242_RS06795

32. glucosamine-1-phosphate N-acetyltransferase (G1PACT), EC 2.3.1.157
   D-Glucosamine 1-phosphate + Acetyl-CoA => N-Acetyl-D-glucosamine 1-phosphate + Coenzyme A + proton  (cytosol)
   Genes: BN1242_RS00920 and BN1242_RS00920

33. UDP-N-Acetylglucosamine Diphosphorylase (UAGDP), EC 2.7.7.23
   N-Acetyl-D-glucosamine 1-phosphate + proton + UTP => Diphosphate + UDP-N-acetyl-alpha-D-glucosamine(2-)  (cytosol)
   Genes: BN1242_RS00920 and BN1242_RS00920

34. UDP-N-acetylglucosamine:undecaprenylphosphate N-acetylglucosamine -1-phosphate transferase (ACGAMT), EC 2.7.8.33
   UDP-N-acetyl-alpha-D-glucosamine(2-) + Undecaprenyl phosphate => UMP + Undecaprenyl diphospho N-acetyl-glucosamine  (cytosol)
   Genes: BN1242_RS08170

35. UDP-N-acetylglucosamine 2-epimerase (UAG2E), EC 5.1.3.14
   UDP-N-acetyl-alpha-D-glucosamine(2-) <=> UDP-N-acetyl-D-mannosamine  (cytosol)
   Genes: BN1242_RS04560

36. UDP-N-acetylglucosamine-N-acetylmuramyl-(pentapeptide)pyrophosphoryl-undecaprenol N-acetylglucosamine transferase (UAGPT3), EC 2.4.1.227
   UDP-N-acetyl-alpha-D-glucosamine(2-) + Undecaprenyl-diphospho-N-acetylmuramoyl-L-alanyl-D-glutamyl-meso-2,6-diaminopimeloyl-D-alanyl-D-alanine => proton + Undecaprenyl-diphospho-N-acetylmuramoyl-(N-acetylglucosamine)-L-ala-D-glu-meso-2,6-diaminopimeloyl-D-ala-D-ala + UDP  (cytosol)

37. Glutamine-Fructose-6-Phosphate Transaminase (GF6PTA), EC 2.6.1.16
   D-Fructose 6-phosphate + L-glutamine => D-Glucosamine 6-phosphate + L-glutamate  (cytosol)
   Genes: BN1242_RS06960

38. phosphoglucosamine mutase (PGAMT), EC 5.4.2.10
   D-Glucosamine 1-phosphate <=> D-Glucosamine 6-phosphate  (cytosol)
   Genes: BN1242_RS06950

39. glutamate racemase (GLUR), EC 5.1.1.3
   D-Glutamate <=> L-glutamate  (cytosol)
   Genes: BN1242_RS10270

40. UDP-N-acetylenolpyruvoylglucosamine reductase (UAPGR), EC 1.1.1.158
   proton + Nicotinamide adenine dinucleotide phosphate - reduced + UDP-N-acetyl-3-O-(1-carboxyvinyl)-D-glucosamine => Nicotinamide adenine dinucleotide phosphate + UDP-N-acetylmuramate  (cytosol)
   Genes: BN1242_RS07880

41. UDP-N-acetylmuramoyl-L-alanine synthetase (UAMAS), EC 6.3.2.8
   UDP-N-acetylmuramate + L-alanine + ATP => ADP + proton + hydrogenphosphate + UDP-N-acetylmuramoyl-L-alanine  (cytosol)
   Genes: BN1242_RS09505

42. UDP-N-acetylmuramoyl-L-alanyl-D-glutamate synthetase (UAMAGS), EC 6.3.2.9
   UDP-N-acetylmuramoyl-L-alanine + ATP + D-Glutamate => ADP + proton + hydrogenphosphate + UDP-N-acetylmuramoyl-L-alanyl-D-glutamate  (cytosol)

43. UDP-N-acetylmuramoyl-L-alanyl-D-glutamyl-meso-2,6-diaminopimelate synthetase (UAAGDS), EC 6.3.2.13
   UDP-N-acetylmuramoyl-L-alanyl-D-glutamate + meso-2,6-Diaminoheptanedioate + ATP => UDP-N-acetylmuramoyl-L-alanyl-D-gamma-glutamyl-meso-2,6-diaminopimelate + ADP + proton + hydrogenphosphate  (cytosol)
   Genes: BN1242_RS03300

44. UDP-N-acetylmuramoyl-L-alanyl-D-glutamyl-meso-2,6-diaminopimeloyl-D-alanyl-D-alanine synthetase (UGMDDS), EC 6.3.2.15
   D-Alanyl-D-alanine + ATP + UDP-N-acetylmuramoyl-L-alanyl-D-gamma-glutamyl-meso-2,6-diaminopimelate => ADP + proton + hydrogenphosphate + UDP-N-acetylmuramoyl-L-alanyl-D-glutamyl-meso-2,6-diaminopimeloyl-D-alanyl-D-alanine  (cytosol)

45. phospho-N-acetylmuramoyl-pentapeptide-transferase (meso-2,6-diaminopimelate) (PAPPT3), EC 2.7.8.13
   UDP-N-acetylmuramoyl-L-alanyl-D-glutamyl-meso-2,6-diaminopimeloyl-D-alanyl-D-alanine + Undecaprenyl phosphate => Undecaprenyl-diphospho-N-acetylmuramoyl-L-alanyl-D-glutamyl-meso-2,6-diaminopimeloyl-D-alanyl-D-alanine + UMP  (cytosol)

46. undecaprenyl-diphosphatase (UDCPDP), EC 3.6.1.27
   Water + Undecaprenyl diphosphate => proton + hydrogenphosphate + Undecaprenyl phosphate  (cytosol)
   Genes: BN1242_RS07590